One subsystem of 230 (emmaatlls/git_repository_emma), a genome-scale metabolic model of an organism or community that the file does not name: 5 reactions and 4 genes.
The model file names no subsystems; reactions are grouped by the subsystem or pathway that their identifiers have in BiGG, VMH, KEGG or MetaCyc, so a group may be only a fragment of its pathway.

reaction | equation | compartment | EC | gene rule | PMID
Alpha-glucuronidase, de-branching xylan | H2O + Xylan (4 backbone units, 1 glcur side chain) ⇌ D-Glucuronate + Xylotetraose | cytosol | - | OLAFBI_01815 | -
Exo-xylosidase | 3 H2O + Xylotetraose ⇌ 4 D-Xylose | cytosol | - | OLAFBI_01278 or OLAFBI_02074 | -
Exo-xylosidase | 2 H2O + Xylotriose ⇌ 3 D-Xylose | cytosol | - | OLAFBI_01278 or OLAFBI_02074 | -
Exo-xylosidase | H2O + Xylobiose ⇌ 2 D-Xylose | cytosol | - | OLAFBI_01278 or OLAFBI_02074 | -
Xylanase (endo-acting) (extracellular) | H2O + Xylan (8 backbone units, 2 glcur side chain) → 2 Xylan (4 backbone units, 1 glcur side chain) | extracellular space | - | OLAFBI_01810 | -

Subsystem: Xylan Metabolism